One subsystem of Alcanivorax-pacificus (paromita98/RECONSTRUCTION-OF-GENOME-SCALE-METABOLIC-MODEL), a genome-scale metabolic model of Isoalcanivorax pacificus: 4 reactions and 3 genes.

reaction | equation | compartment | EC | gene rule | PMID
glutamine synthetase, putative | NH3 + ATP + Undecaprenyl-diphospho-N-acetylmuramoyl-(N-acetylglucosamine)-L-alanyl-D-glutamyl-L-lysyl-D-alanyl-D-alanine -> Phosphate + H+ + ADP + Undecaprenyl-diphospho-N-acetylmuramoyl-(N-acetylglucosamine)-L-alanyl-D-glutaminyl-L-lysyl-D-alanyl-D-alanine | cytosol | 6.3.1.2 | NZ_CP004387_1_2773371_2774696 or NZ_CP004387_1_320832_322229 | -
glutamine synthetase, putative | NH3 + ATP + Undecaprenyl-diphospho-N-acetylmuramoyl--N-acetylglucosamine-L-ala-D-glu-meso-2-6-diaminopimeloyl-D-ala-D-ala -> Phosphate + H+ + ADP + Undecaprenyl-diphospho-N-acetylmuramoyl-(N-acetylglucosamine)-L-alanyl-D-glutaminyl-meso-2,6-diaminopimeloyl-D-alanyl-D-alanine | cytosol | 6.3.1.2 | NZ_CP004387_1_2773371_2774696 or NZ_CP004387_1_320832_322229 | -
L-Glutamate:ammonia ligase (ADP-forming) | NH3 + ATP + L-Glutamate -> Phosphate + H+ + ADP + L-Glutamine | cytosol | 6.3.1.2 | NZ_CP004387_1_2773371_2774696 or NZ_CP004387_1_320832_322229 | -
L-Glutamate:ferredoxin oxidoreductase (transaminating) | 2 H+ + 2-Oxoglutarate + L-Glutamine + 2 Reducedferredoxin -> 2 L-Glutamate + 2 Oxidizedferredoxin | cytosol | 1.4.7.1 | NZ_CP004387_1_357117_361508 | -

Genes: NZ_CP004387_1_2773371_2774696, NZ_CP004387_1_320832_322229, NZ_CP004387_1_357117_361508

Subsystem: ammonia assimilation cycle II